One subsystem of NparisiiERTm3 (maureencarey/paradigm), a genome-scale metabolic model of an organism or community that the file does not name: 1 reaction.
The model file names no subsystems; reactions are grouped by the subsystem or pathway that their identifiers have in BiGG, VMH, KEGG or MetaCyc, so a group may be only a fragment of its pathway.

Boundary reactions, cytoplasm, leaves the system: biomass.

Subsystem: Intracellular demand